Hexuronide and Hexuronate Degradation (SMP0430240)

Organism: Acinetobacter johnsonii SH046
Category: Metabolite Pathway / Metabolic
Propagated by homology from SMP0000854

Summary:
Beta-D-glucuronosides, D-glucuronate and D-fructuronate can be used as a source of carbon for E.coli. They are imported into E.coli's periplasmic space by membrane-associated protein (UidC/gusC), and are further imported into cytoplasm by hydrogen symporter. Beta-glucuronides undergoes hydrolysis by beta-D-glucuronidase to form D-glucuronate. D-glucuronate is isomerized by D-glucuronate isomerase to form D-fructuronate. D-fructuronate is further reduced to D-mannonate by D-mannonate oxidoreductase. D-mannonate dehydratase dehydrated to yield 2-dehydro-3-deoxy-D-gluconate. At this point, a common enzyme, 2-keto-3-deoxygluconokinase, phosphorylates 2-dehydro-3-deoxy-D-gluconate to yield 2-dehydro-3-deoxy-D-gluconate-6-phosphate. This product is then process by KHG/KDPG aldolase which in turn produces D-Glyceraldehyde 3-phosphate and Pyruvic Acid which then go into their respective sub pathways: glycolysis and pyruvate dehydrogenase. The pathway can also start from 3 other points: a hydrogen ion symporter (gluconate/fructuronate transporter GntP) of D-fructuronate, a hydrogen ion symporter (Hexuronate transporter) of aldehydo-D-galacturonate that spontaneously turns into D-tagaturonate. This compound can also be obtained by the reaction of aldehydo-L-galactonate with a NAD dependent l-galactonate oxidoreductase resulting in the release of NADH, hydrogen ion. Tagaturonate then undergoes an NADH-dependent reduction to D-altronate through an altronate oxidoreductase. D-altronate undergoes dehydration to yield 2-dehydro-3-deoxy-D-gluconate, the third and last point where the reaction can start from a hydrogen symporter of a 2-dehydro-3-deoy-D-gluconate.